Path2Models BMID000000141345: Pyrimidine metabolism
Organism: Rickettsia rickettsii (strain Iowa)
26 reactions and 25 genes.
The model assigns no subsystems; reactions are grouped by the KEGG pathway of their KEGG reaction, so a group may be only a fragment of its pathway. Arrows are two-way because the pipeline did not curate directions.

- UDP + ADP ⇌ ATP + UMP(2-) in the intracellular. ATP:UMP phosphotransferase (EC 2.7.4.14, 2.7.4.22, 2.7.4.25, 2.7.4.4), encoded by RrIowa_0242 or RrIowa_0887.
- H(+) + UDP + ATP ⇌ UTP (3-) + ADP in the intracellular. ATP:UDP phosphotransferase (EC 2.7.4.6), encoded by RrIowa_0108.
- diphosphate(3-) + A 3'-phosphopolynucleotide ⇌ UTP (3-) + A 3'-phosphopolynucleotide in the intracellular. UTP:RNA uridylyltransferase (EC 2.7.7.48, 2.7.7.52, 2.7.7.6), encoded by RrIowa_0223 or RrIowa_0224 or RrIowa_1049 or RrIowa_1173.
- UDP + A 3'-phosphopolynucleotide ⇌ A 3'-phosphopolynucleotide + phosphate in the intracellular. polyribonucleotide:phosphate uridylyltransferase (EC 2.7.7.8), encoded by RrIowa_0793.
- A 3'-phosphopolynucleotide + CTP(3-) ⇌ diphosphate(3-) + A 3'-phosphopolynucleotide in the intracellular. CTP:RNA cytidylyltransferase (DNA-directed) (EC 2.7.7.48, 2.7.7.6), encoded by RrIowa_0223 or RrIowa_0224 or RrIowa_1049 or RrIowa_1173.
- CDP + A 3'-phosphopolynucleotide ⇌ A 3'-phosphopolynucleotide + phosphate in the intracellular. polyribonucleotide:phosphate cytidylyltransferase (EC 2.7.7.8), encoded by RrIowa_0793.
- diphosphate(3-) + DNA ⇌ dCTP(3-) + DNA in the intracellular. Deoxycytidine triphosphate:DNA deoxynucleotidyltransferase (DNA-directed) (EC 2.7.7.7), encoded by RrIowa_0262 or RrIowa_0293 or RrIowa_0695 or RrIowa_1325 or RrIowa_1411 or RrIowa_1419 or RrIowa_1561 or RrIowa_1577.
- H(+) + ATP + dCDP ⇌ dCTP(3-) + ADP in the intracellular. ATP:dCDP phosphotransferase (EC 2.7.4.6), encoded by RrIowa_0108.
- H(+) + H2O + dCTP(3-) ⇌ NH4(+) + dUTP(3-) in the intracellular. dCTP aminohydrolase (EC 3.5.4.13, 3.5.4.14), encoded by RrIowa_0129.
- H2O + dUTP(3-) ⇌ H(+) + diphosphate(3-) + dUMP in the intracellular. dUTP nucleotidohydrolase (EC 3.6.1.19, 3.6.1.23), encoded by RrIowa_0653.
- H(+) + (6R)-5,10-methylenetetrahydrofolate + dUMP + NADPH ⇌ dTMP + NADP(+) + (6S)-5,6,7,8-tetrahydrofolate in the intracellular. 5,10-methylenetetrahydrofolate,NADPH:dUMP C-methyltransferase (EC 2.1.1.148), encoded by RrIowa_0486.
- dTDP + ADP ⇌ dTMP + ATP in the intracellular. ATP:dTMP phosphotransferase (EC 2.7.4.12, 2.7.4.9), encoded by RrIowa_1248.
- H(+) + thioredoxin disulfide + NADPH ⇌ thioredoxin + NADP(+) in the intracellular. NADPH:oxidized-thioredoxin oxidoreductase (EC 1.6.4.5, 1.8.1.9), encoded by RrIowa_0737 or RrIowa_0762.
- thioredoxin + UDP ⇌ thioredoxin disulfide + H2O + dUDP in the intracellular. 2'-Deoxyuridine 5'-diphosphate:oxidized-thioredoxin 2'-oxidoreductase (EC 1.17.4.1), encoded by RrIowa_0776 or RrIowa_0779.
- H(+) + ATP + dUDP ⇌ dUTP(3-) + ADP in the intracellular. ATP:dUDP phosphotransferase (EC 2.7.4.6), encoded by RrIowa_0108.
- dUDP + ADP ⇌ dUMP + ATP in the intracellular. ATP:dUMP phosphotransferase (EC 2.7.4.14, 2.7.4.22, 2.7.4.25, 2.7.4.4, 2.7.4.9, 2.7.4.-), encoded by RrIowa_1248.
- thioredoxin + CDP ⇌ thioredoxin disulfide + H2O + dCDP in the intracellular. 2'-Deoxycytidine diphosphate:oxidized-thioredoxin 2'-oxidoreductase (EC 1.17.4.1), encoded by RrIowa_0776 or RrIowa_0779.
- dCDP + ADP ⇌ dCMP(2-) + ATP in the intracellular. ATP:dCMP phosphotransferase (EC 2.7.4.14, 2.7.4.25, 2.7.4.-), encoded by RrIowa_0887.
- H2O + dCDP ⇌ H(+) + dCMP(2-) + phosphate in the intracellular. dCDP nucleotidohydrolase (EC 3.6.1.12, 3.6.1.15, 3.6.1.19, 3.6.1.6, 3.6.1.9), encoded by RrIowa_0887.
- diphosphate(3-) + DNA ⇌ dTTP(3-) + DNA in the intracellular. deoxythymidine triphosphate:DNA deoxynucleotidyltransferase (DNA-directed) (EC 2.7.7.7), encoded by RrIowa_0262 or RrIowa_0293 or RrIowa_0695 or RrIowa_1325 or RrIowa_1411 or RrIowa_1419 or RrIowa_1561 or RrIowa_1577.
- H(+) + dTDP + ATP ⇌ dTTP(3-) + ADP in the intracellular. ATP:dTDP phosphotransferase (EC 2.7.4.6), encoded by RrIowa_0108.
- H(+) + H2O + CTP(3-) ⇌ UTP (3-) + NH4(+) in the intracellular. CTP aminohydrolase (EC 3.5.4.13), encoded by RrIowa_0129.
- 2 H(+) + CTP(3-) + ADP + phosphate ⇌ UTP (3-) + NH4(+) + ATP in the intracellular. UTP:ammonia ligase (ADP-forming) (EC 6.3.4.2), encoded by RrIowa_0623.
- 2 H(+) + CTP(3-) + ADP + L-glutamate + phosphate ⇌ UTP (3-) + H2O + ATP + L-glutamine zwitterion in the intracellular. UTP:L-glutamine amido-ligase (ADP-forming) (EC 6.3.4.2), encoded by RrIowa_0623.
- H(+) + CDP + ATP ⇌ CTP(3-) + ADP in the intracellular. ATP:CDP phosphotransferase (EC 2.7.4.3, 2.7.4.6), encoded by RrIowa_0108.
- CDP + ADP ⇌ ATP + CMP in the intracellular. ATP:CMP phosphotransferase (EC 2.7.4.14, 2.7.4.25, 2.7.4.3), encoded by RrIowa_0887.